One subsystem of KBase model GCF_000484505.1, a genome-scale metabolic model of Clostridium autoethanogenum DSM 10061: 5 reactions and 7 genes.
The model file names no subsystems; reactions are grouped by the subsystem or pathway that their identifiers have in BiGG, VMH, KEGG or MetaCyc, so a group may be only a fragment of its pathway.

reaction | equation | compartment | EC | gene rule | PMID
(2S,3R)-3-hydroxybutane-1,2,3-tricarboxylate pyruvate-lyase (succinate-forming) | Methylisocitrate <=> Pyruvate + Succinate | cytosol | 4.1.3.30 | CAETHG_RS12370 | -
propanoyl-CoA:formate C-propanoyltransferase | CoA + 2-Oxobutyrate <=> Formate + Propionyl-CoA | cytosol | 2.3.1.-, 2.3.1.54 | CAETHG_RS08860 and CAETHG_RS03170 and CAETHG_RS16075 | -
propanoyl-CoA:phosphate propanoyltransferase | Phosphate + Propionyl-CoA <=> CoA + Propionyl phosphate | cytosol | 2.3.1.-, 2.3.1.222, 2.3.1.8 | CAETHG_RS16490 | -
ATP:propanoate phosphotransferase | ATP + Propionate <=> ADP + Propionyl phosphate | cytosol | 2.7.2.1, 2.7.2.15 | CAETHG_RS16495 | -
glycerone-phosphate phosphate-lyase (methylglyoxal-forming) | Glycerone-phosphate => Phosphate + 2-Oxopropanal | cytosol | 4.2.3.3 | CAETHG_RS13880 | -

Genes: CAETHG_RS12370, CAETHG_RS08860, CAETHG_RS03170, CAETHG_RS16075, CAETHG_RS13880, CAETHG_RS16490, CAETHG_RS16495

Subsystem: Propanoate metabolism